alpha-Linolenic acid metabolism in Streptomyces sp. SirexAA-E
Subsystem of Path2Models BMID000000141675, a genome-scale metabolic model of Streptomyces sp. SirexAA-E. It holds 9 reactions and 5 genes.
The model assigns no subsystems; reactions are grouped by the KEGG pathway of their KEGG reaction, so a group may be only a fragment of its pathway. Arrows are two-way because the pipeline did not curate directions.

1. R07896, EC 1.3.3.6
   FADH2 + OPC4-trans-2-enoyl-CoA <=> OPC4-CoA + FAD  (intracellular)
   Genes: SACTE_0582
   KEGG R07896

2. R07895, EC 2.3.1.16
   CoA + OPC6-3-ketoacyl-CoA <=> acetyl-CoA(4-) + OPC4-CoA  (intracellular)
   Genes: MetaCyc_GHMW_2746_MONOMER or MetaCyc_GHMW_5337_MONOMER or MetaCyc_GHMW_5978_MONOMER
   KEGG R07895

3. R07891, EC 2.3.1.16
   CoA + OPC8-3-ketoacyl-CoA <=> acetyl-CoA(4-) + OPC6-CoA  (intracellular)
   Genes: MetaCyc_GHMW_2746_MONOMER or MetaCyc_GHMW_5337_MONOMER or MetaCyc_GHMW_5978_MONOMER
   KEGG R07891

4. R07892, EC 1.3.3.6
   FADH2 + OPC6-trans-2-enoyl-CoA <=> OPC6-CoA + FAD  (intracellular)
   Genes: SACTE_0582
   KEGG R07892

5. R07899, EC 2.3.1.16
   CoA + OPC4-3-ketoacyl-CoA <=> acetyl-CoA(4-) + jasmonoyl-CoA  (intracellular)
   Genes: MetaCyc_GHMW_2746_MONOMER or MetaCyc_GHMW_5337_MONOMER or MetaCyc_GHMW_5978_MONOMER
   KEGG R07899

6. R07888, EC 1.3.3.6
   FADH2 + OPC8-trans-2-enoyl-CoA <=> OPC8-CoA + FAD  (intracellular)
   Genes: SACTE_0582
   KEGG R07888

7. R07893, EC 4.2.1.17, 4.2.1.74
   H2O + OPC6-trans-2-enoyl-CoA <=> OPC6-3-hydroxyacyl-CoA  (intracellular)
   Genes: MetaCyc_GHMW_1152_MONOMER
   KEGG R07893

8. R07889, EC 4.2.1.17, 4.2.1.74
   H2O + OPC8-trans-2-enoyl-CoA <=> OPC8-3-hydroxyacyl-CoA  (intracellular)
   Genes: MetaCyc_GHMW_1152_MONOMER
   KEGG R07889

9. R07897, EC 4.2.1.17, 4.2.1.74
   H2O + OPC4-trans-2-enoyl-CoA <=> OPC4-3-hydroxyacyl-CoA  (intracellular)
   Genes: MetaCyc_GHMW_1152_MONOMER
   KEGG R07897

Genes: SACTE_0582, MetaCyc_GHMW_2746_MONOMER, MetaCyc_GHMW_5337_MONOMER, MetaCyc_GHMW_5978_MONOMER, MetaCyc_GHMW_1152_MONOMER